Sulfolipid metabolism in an organism or community that the file does not name
Subsystem of iLB1025 (pwendering/respiration_modelling), a genome-scale metabolic model of an organism or community that the file does not name. It holds 5 reactions and 2 genes.
The model file names no subsystems; reactions are grouped by the subsystem or pathway that their identifiers have in BiGG, VMH, KEGG or MetaCyc, so a group may be only a fragment of its pathway.

1. Sulfoquinovosyldiacylglycerol synthase(14:0/16:0) (SQDGS_MYRS_PALM_h)
   1,2-Diacyl-sn-glycerol(14:0/16:0) + UDP-6-sulfoquinovose -> H+ + Sulfoquinovosyl diacylglycerol(14:0/16:0) + UDP  (chloroplast)
   Genes: 305354

2. Sulfoquinovosyldiacylglycerol synthase(14:0/16:1(9Z)) (SQDGS_MYRS_HDE_h)
   1,2-Diacyl-sn-glycerol(14:0/16:1(9Z)) + UDP-6-sulfoquinovose -> H+ + Sulfoquinovosyl diacylglycerol(14:0/16:1(9Z)) + UDP  (chloroplast)
   Genes: 305354

3. Sulfoquinovosyldiacylglycerol synthase(16:1(9Z)/16:0) (SQDGS_HDE_PALM_h)
   1,2-Diacyl-sn-glycerol(16:1(9Z)/16:0) + UDP-6-sulfoquinovose -> H+ + Sulfoquinovosyl diacylglycerol(16:1(9Z)/16:0) + UDP  (chloroplast)
   Genes: 305354

4. Sulfoquinovosyldiacylglycerol synthase(20:5(5Z,8Z,11Z,14Z,17Z)/16:0) (SQDGS_EPA_PALM_h)
   1,2-Diacyl-sn-glycerol(20:5(5Z,8Z,11Z,14Z,17Z)/16:0) + UDP-6-sulfoquinovose -> H+ + Sulfoquinovosyl diacylglycerol(20:5(5Z,8Z,11Z,14Z,17Z)/16:0) + UDP  (chloroplast)
   Genes: 305354

5. Sulfoquinovosyldiacylglycerol synthase(16:1(9Z)/24:0) (SQDGS_HDE_TTC_c)
   1,2-Diacyl-sn-glycerol (16:1(9Z)/24:0) + UDP-6-sulfoquinovose -> H+ + Sulfoquinovosyl diacylglycerol(16:1(9Z)/24:0) + UDP  (cytoplasm)
   Genes: 310885